One subsystem of AGORA2 Streptococcus agalactiae GB00112, a genome-scale metabolic model of Streptococcus agalactiae GB00112, version 2.01: 7 reactions and 8 genes.

reaction | equation | compartment | EC | gene rule | PMID
Erythronate 4-phosphate (4per) dehydrogenase | 4-Phospho-D-erythronate + Nicotinamide adenine dinucleotide <-> proton + Nicotinamide adenine dinucleotide - reduced + 2-Oxo-3-hydroxy-4-phosphobutanoate | cytosol | 1.1.1.290 | 1178526.3.289_4.peg or 1178526.3.290_4.peg | -
O-Phospho-4-hydroxy-L-threonine:2-oxoglutarate aminotransferase | L-glutamate + 2-Oxo-3-hydroxy-4-phosphobutanoate <-> 2-Oxoglutarate + O-Phospho-4-hydroxy-L-threonine | cytosol | 2.6.1.52 | 1178526.3.293.peg | -
4-Hydroxy-L-threonine synthase | Water + O-Phospho-4-hydroxy-L-threonine -> 4-Hydroxy-L-threonine + hydrogenphosphate | cytosol | 4.2.3.1 | GB112_RS112625 or WP_001029129.1 | -
Pyridoxine biosynthesis glutamine amidotransferase | Glyceraldehyde 3-phosphate + L-glutamine + D-ribulose 5-phosphate(2-) -> L-glutamate + 3 Water + proton + hydrogenphosphate + Pyridoxal 5-phosphate | cytosol | 2.4.2.- | - | -
Pyridoxamine Kinase | ATP + Pyridoxamine -> ADP + proton + Pyridoxamine 5-phosphate | cytosol | 2.7.1.35 | GB112_RS115590 or WP_001220331.1 | -
Pyridoxal Kinase | ATP + Pyridoxal -> ADP + proton + Pyridoxal 5-phosphate | cytosol | 2.7.1.35 | 1178526.3.677_12.peg | -
Pyridoxine Kinase | ATP + Pyridoxine -> ADP + proton + Pyridoxine 5-phosphate | cytosol | 2.7.1.35 | GB112_RS115590 or WP_001220331.1 | -

Subsystem: Vitamin B6 metabolism